AGORA2 Enterococcus faecium 1231502: Transport, extracellular (part 2 of 2)
Organism: Enterococcus faecium 1231502
158 reactions and 201 genes.

78. Glycyl-L-tyrosine transport via ABC system (GLYTYRabc)
   ATP [cytosol] + Glycyl-L-tyrosine [extracellular space] + H2O [cytosol] => ADP [cytosol] + Glycyl-L-tyrosine [cytosol] + H+ [cytosol] + phosphate [cytosol]
   Genes: (EFQG_RS13735 or EFQG_RS09255) or (EFQG_RS13725 or EFQG_RS09265) or (EFQG_RS13730 or EFQG_RS09250) or (EFQG_RS13715 or EFQG_RS09270)
   MetaNetX MNXR29611

79. Glycine Reversible Transport via Proton Symport (GLYt2r)
   Glycine [extracellular space] + H+ [extracellular space] <=> Glycine [cytosol] + H+ [cytosol]
   Genes: 565657.5.459_7.peg or 565657.5.588_7.peg or 565657.5.960_7.peg
   MetaNetX MNXR100368

80. H2O Transport via Diffusion (H2Ot)
   H2O [extracellular space] <=> H2O [cytosol]
   MetaNetX MNXR98641

81. Heme transport via ABC system (HEMEti), EC 3.6.3.41
   ATP [cytosol] + H2O [cytosol] + Protoheme [extracellular space] => ADP [cytosol] + H+ [cytosol] + Protoheme [cytosol] + phosphate [cytosol]
   MetaNetX MNXR76153

82. Mercury (Hg+2) ABC transporter (HG2abc)
   ATP [cytosol] + H2O [cytosol] + Hg2+ [cytosol] => ADP [cytosol] + H+ [cytosol] + Hg2+ [extracellular space] + phosphate [cytosol]
   Genes: EFQG_RS07590 or EFQG_RS17610 or EFQG_RS17345 or EFQG_RS17585 or EFQG_RS17605
   MetaNetX MNXR2956

83. Transport of L-Histidine by Y+ Transporter (HISCAT1)
   L-histidine [cytosol] <=> L-histidine [extracellular space]
   Genes: 565657.5.1102_16.peg

84. Hydroxymethylpyrimidine transport via ABC (HMPyrABC)
   4-Amino-5-hydroxymethyl-2-methylpyrimidine [extracellular space] + ATP [cytosol] + H2O [cytosol] => 4-Amino-5-hydroxymethyl-2-methylpyrimidine [cytosol] + ADP [cytosol] + H+ [cytosol] + phosphate [cytosol]
   Genes: 565657.5.76.peg

85. Hypoxanthine Transport (HYXNt)
   Hypoxanthine [extracellular space] <=> Hypoxanthine [cytosol]
   Genes: EFQG_RS17375 or EFQG_RS10225
   MetaNetX MNXR100749

86. L-isoleucine reversible transport via proton symport (ILEt2r)
   H+ [extracellular space] + L-isoleucine [extracellular space] <=> H+ [cytosol] + L-isoleucine [cytosol]
   Genes: EFQG_RS16020 or EFQG_RS09470
   MetaNetX MNXR3095

87. Transport of L-Isoleucine  via Sodium Symport (ILEt4)
   L-isoleucine [extracellular space] + Sodium [extracellular space] => L-isoleucine [cytosol] + Sodium [cytosol]
   Genes: 565657.5.457_27.peg
   MetaNetX MNXR100823

88. Lactulose transport via proton symport (LACTLt)
   H+ [extracellular space] + Lactulose [extracellular space] <=> H+ [cytosol] + Lactulose [cytosol]

89. Lactose transport via PEP:Pyr PTS (LACpts), EC 2.8.3.1
   Lactose [extracellular space] + Phosphoenolpyruvate [cytosol] => Lactose 6-phosphate [cytosol] + Pyruvate [cytosol]
   Genes: (EFQG_RS20430 or EFQG_RS08940) or (EFQG_RS20435 or EFQG_RS08935) or (EFQG_RS20430 or EFQG_RS08940)
   MetaNetX MNXR3198

90. lactose transport via ABC system (import) (LCTSabc)
   ATP [cytosol] + H2O [cytosol] + Lactose [extracellular space] => ADP [cytosol] + H+ [cytosol] + Lactose [cytosol] + phosphate [cytosol]
   Genes: unknown gene and EFQG_RS12505 and unknown gene
   MetaNetX MNXR3207

91. L-leucine reversible transport via proton symport (LEUt2r)
   H+ [extracellular space] + L-leucine [extracellular space] <=> H+ [cytosol] + L-leucine [cytosol]
   Genes: EFQG_RS09470 or EFQG_RS16020
   MetaNetX MNXR3223

92. Transport of L-Leucine via Sodium Symport (LEUt4)
   L-leucine [extracellular space] + Sodium [extracellular space] => L-leucine [cytosol] + Sodium [cytosol]
   Genes: 565657.5.457_27.peg
   MetaNetX MNXR101056

93. L-lysine reversible transport via proton symport (LYSt2r)
   H+ [extracellular space] + L-lysine [extracellular space] <=> H+ [cytosol] + L-lysine [cytosol]
   Genes: 565657.5.460_25.peg or 565657.5.461_23_24.peg or 565657.5.461_23_24.peg
   MetaNetX MNXR3355

94. L-Lactate Reversible Transport via Proton Symport (L_LACt2r)
   H+ [extracellular space] + L-lactate [extracellular space] <=> H+ [cytosol] + L-lactate [cytosol]
   MetaNetX MNXR101277

95. maltohexaose transport via ABC system (MALTHXabc)
   ATP [cytosol] + H2O [cytosol] + Maltohexaose [extracellular space] => ADP [cytosol] + H+ [cytosol] + Maltohexaose [cytosol] + phosphate [cytosol]
   Genes: EFQG_RS06750 or (EFQG_RS06755 or EFQG_RS13405) or EFQG_RS06745
   MetaNetX MNXR55687

96. Maltotriose transport via ABC system (MALTTRabc), EC 3.6.3
   ATP [cytosol] + H2O [cytosol] + maltotriose [extracellular space] => ADP [cytosol] + H+ [cytosol] + maltotriose [cytosol] + phosphate [cytosol]
   Genes: EFQG_RS06750 and (EFQG_RS13405 or EFQG_RS06755) and EFQG_RS06745 and unknown gene
   MetaNetX MNXR55689

97. maltose transport via ABC system (MALTabc), EC 3.6.3.19
   ATP [cytosol] + H2O [cytosol] + Maltose [extracellular space] => ADP [cytosol] + H+ [cytosol] + Maltose [cytosol] + phosphate [cytosol]
   Genes: (EFQG_RS18585 and (EFQG_RS18575 or EFQG_RS19720) and (EFQG_RS18580 or EFQG_RS19725)) or EFQG_RS13785 or (EFQG_RS12505 and unknown genes or (EFQG_RS06745 and (EFQG_RS13405 or EFQG_RS06755) and EFQG_RS06750)
   MetaNetX MNXR3403

98. maltose transport via PEP:Pyr PTS (MALTpts)
   Maltose [extracellular space] + Phosphoenolpyruvate [cytosol] => Maltose 6-phosphate [cytosol] + Pyruvate [cytosol]
   Genes: EFQG_RS10435 and unknown gene and EFQG_RS17210 and EFQG_RS10435
   MetaNetX MNXR3404

99. mannotriose transport via ABC transporter (MANTRabc)
   ATP [cytosol] + H2O [cytosol] + mannotriose (beta-1,4) [extracellular space] => ADP [cytosol] + H+ [cytosol] + mannotriose (beta-1,4) [cytosol] + phosphate [cytosol]

100. mannose transport via ABC transporter (MANabc)
   ATP [cytosol] + H2O [cytosol] + D-Mannose [extracellular space] => ADP [cytosol] + H+ [cytosol] + D-Mannose [cytosol] + phosphate [cytosol]

101. D-mannose transport via PEP:Pyr PTS (MANpts)
   D-Mannose [extracellular space] + Phosphoenolpyruvate [cytosol] => D-Mannose 6-phosphate [cytosol] + Pyruvate [cytosol]
   Genes: (EFQG_RS11695 or EFQG_RS11140 or EFQG_RS17890 or EFQG_RS13835) or ((EFQG_RS13830 or EFQG_RS11145 or EFQG_RS11700) and EFQG_RS17210 and (EFQG_RS11155 or EFQG_RS17895 or EFQG_RS11705 or EFQG_RS11150 or EFQG_RS13825) and unknown gene and (EFQG_RS13820 or EFQG_RS11150))
   MetaNetX MNXR3429

102. L-methionyl-L-alanine transport via ABC system (METALAabc)
   ATP [cytosol] + H2O [cytosol] + L-methionyl-L-alanine [extracellular space] => ADP [cytosol] + H+ [cytosol] + L-methionyl-L-alanine [cytosol] + phosphate [cytosol]
   Genes: (EFQG_RS09255 or EFQG_RS13735) or (EFQG_RS13725 or EFQG_RS09265) or (EFQG_RS09250 or EFQG_RS13730) or (EFQG_RS09270 or EFQG_RS13715)
   MetaNetX MNXR79907

103. D-methionine transport via ABC system (METDabc)
   ATP [cytosol] + H2O [cytosol] + D-Methionine [extracellular space] => ADP [cytosol] + H+ [cytosol] + D-Methionine [cytosol] + phosphate [cytosol]
   Genes: (EFQG_RS11980 or EFQG_RS12290 or E6A31_RS02460 [WP_002287678.1] or E6A31_RS02755 [WP_002296185.1]) and (EFQG_RS12295 or EFQG_RS11985) and unknown gene
   MetaNetX MNXR3489

104. L-methionine S-oxide transport via ABC system (METSOX1abc)
   ATP [cytosol] + H2O [cytosol] + L-Methionine Sulfoxide [extracellular space] => ADP [cytosol] + H+ [cytosol] + L-Methionine Sulfoxide [cytosol] + phosphate [cytosol]
   Genes: unknown gene and (EFQG_RS11985 or EFQG_RS12295) and (E6A31_RS02755 [WP_002296185.1] or E6A31_RS02460 [WP_002287678.1] or EFQG_RS11980 or EFQG_RS12290)
   MetaNetX MNXR3496

105. L-methionine R-oxide transport via ABC system (METSOX2abc)
   ATP [cytosol] + H2O [cytosol] + L-methionine-R-sulfoxide [extracellular space] => ADP [cytosol] + H+ [cytosol] + L-methionine-R-sulfoxide [cytosol] + phosphate [cytosol]
   Genes: unknown gene and (EFQG_RS12295 or EFQG_RS11985) and (EFQG_RS11980 or EFQG_RS12290 or E6A31_RS02460 [WP_002287678.1] or E6A31_RS02755 [WP_002296185.1])
   MetaNetX MNXR27805

106. L-methionine transport via ABC system (METabc)
   ATP [cytosol] + H2O [cytosol] + L-methionine [extracellular space] => ADP [cytosol] + H+ [cytosol] + L-methionine [cytosol] + phosphate [cytosol]
   Genes: 565657.5.1029_25.peg or 565657.5.1030_24.peg or 565657.5.1031_23.peg or 565657.5.1333_23.peg or 565657.5.1603_23.peg or 565657.5.692_23.peg or 565657.5.965_25.peg or 565657.5.966_24.peg or 565657.5.967_23.peg
   MetaNetX MNXR3503

107. Menaquinone Secretion/ Uptake (Menaquinone 8) (MK8t)
   Menaquinone 8 [cytosol] <=> Menaquinone 8 [extracellular space]

108. mannitol transport via PEP:Pyr PTS (MNLpts)
   D-Mannitol [extracellular space] + Phosphoenolpyruvate [cytosol] => D-Mannitol 1-phosphate [cytosol] + Pyruvate [cytosol]
   Genes: (EFQG_RS13525 or EFQG_RS13550) and (EFQG_RS13525 or EFQG_RS13550) and EFQG_RS17210 and unknown gene and (EFQG_RS10165 or EFQG_RS13535 or EFQG_RS13555)
   MetaNetX MNXR38088

109. manganese transport via ABC system (MNabc), EC 3.6.3.35
   ATP [cytosol] + H2O [cytosol] + Mn2+ [extracellular space] => ADP [cytosol] + H+ [cytosol] + Mn2+ [cytosol] + phosphate [cytosol]
   Genes: unknown gene and (EFQG_RS12630 or EFQG_RS14300) and (EFQG_RS14310 or EFQG_RS12620) and (EFQG_RS14305 or EFQG_RS12625)
   MetaNetX MNXR19986

110. manganese transport in via proton symport (MNt2)
   H+ [extracellular space] + Mn2+ [extracellular space] => H+ [cytosol] + Mn2+ [cytosol]
   Genes: EFQG_RS15940
   MetaNetX MNXR69476

111. Menaquinone 7 secretion (MQN7te)
   Menaquinone 7 [cytosol] => Menaquinone 7 [extracellular space]

112. Nicotinic acid transport in via ABC transporter (NACabc)
   ATP [cytosol] + H2O [cytosol] + Nicotinate [extracellular space] => ADP [cytosol] + H+ [cytosol] + Nicotinate [cytosol] + phosphate [cytosol]
   Genes: 565657.5.1312.peg

113. Sodium Proton Antiporter (H:Na Is 1:1) (NAt3_1)
   H+ [extracellular space] + Sodium [cytosol] <=> H+ [cytosol] + Sodium [extracellular space]
   Genes: (EFQG_RS06670 or EFQG_RS08205) or ((EFQG_RS08205 or EFQG_RS06670) and (nhaC [WP_002296182.1] or nhaC [WP_002286385.1]))
   MetaNetX MNXR101803

114. Transport of Ammonium ion (NH4tb), EC 3.2.1.18
   Ammonium [extracellular space] <=> Ammonium [cytosol]
   MetaNetX MNXR82602

115. O2 transport in via diffusion (O2t5i)
   O2 [extracellular space] => O2 [cytosol]

116. Lead (Pb+2) ABC transporter (PBt)
   ATP [cytosol] + H2O [cytosol] + Lead [cytosol] => ADP [cytosol] + H+ [cytosol] + Lead [extracellular space] + phosphate [cytosol]
   Genes: EFQG_RS17605 or EFQG_RS17585 or EFQG_RS17345 or EFQG_RS07590 or EFQG_RS17610
   MetaNetX MNXR94339

117. phosphate transport via ABC system (PIabc), EC 3.6.3.27
   ATP [cytosol] + H2O [cytosol] + phosphate [extracellular space] => ADP [cytosol] + H+ [cytosol] + 2 phosphate [cytosol]
   Genes: EFQG_RS15800 and EFQG_RS15805 and (EFQG_RS15795 or EFQG_RS17660) and (EFQG_RS15810 or EFQG_RS15815)
   MetaNetX MNXR4293

118. Pantothenate transport via ECF transporter (PNTOabc)
   ATP [cytosol] + H2O [cytosol] + (R)-Pantothenate [extracellular space] => ADP [cytosol] + H+ [cytosol] + phosphate [cytosol] + (R)-Pantothenate [cytosol]
   Genes: 565657.5.1254.peg or 565657.5.271.peg

119. L-proline transport via ABC system (PROabc)
   ATP [cytosol] + H2O [cytosol] + L-proline [extracellular space] => ADP [cytosol] + H+ [cytosol] + phosphate [cytosol] + L-proline [cytosol]
   Genes: EFQG_RS08000 or EFQG_RS08005
   MetaNetX MNXR4453

120. Putrescine-ABC transport (PTRCabc), EC 3.6.3.31
   ATP [cytosol] + H2O [cytosol] + Putrescine [extracellular space] => ADP [cytosol] + H+ [cytosol] + phosphate [cytosol] + Putrescine [cytosol]
   Genes: EFQG_RS11720 and unknown genes and EFQG_RS11730 and EFQG_RS11735 and unknown gene and EFQG_RS11725
   MetaNetX MNXR29076

121. Ubiquinone-8 uptake via ABC transporter (Q8abc)
   ATP [cytosol] + H2O [cytosol] + Ubiquinone-8 [extracellular space] => ADP [cytosol] + H+ [cytosol] + phosphate [cytosol] + Ubiquinone-8 [cytosol]

122. riboflavin transport in via proton symport reversible (RIBFLVt2r)
   H+ [extracellular space] + Riboflavin [extracellular space] <=> H+ [cytosol] + Riboflavin [cytosol]
   Genes: EFQG_RS08305
   MetaNetX MNXR4624

123. salicin transport via PEP:Pyr PTS (SALCpts)
   Phosphoenolpyruvate [cytosol] + Salicin [extracellular space] => Pyruvate [cytosol] + Salicin 6-phosphate [cytosol]
   Genes: EFQG_RS17210 and (EFQG_RS10245 or EFQG_RS12075) and (EFQG_RS10245 or EFQG_RS12075) and unknown gene and (EFQG_RS12075 or EFQG_RS10245)
   MetaNetX MNXR55898

124. D sorbitol transport via PEPPyr PTS (SBTpts)
   Phosphoenolpyruvate [cytosol] + D-glucitol [extracellular space] => Pyruvate [cytosol] + D-Sorbitol 6-phosphate [cytosol]
   Genes: EFQG_RS13475 and EFQG_RS16180 and unknown gene and EFQG_RS17210 and EFQG_RS16185
   MetaNetX MNXR4785

125. L-serine reversible transport via proton symport (SERt2r)
   H+ [extracellular space] + L-serine [extracellular space] <=> H+ [cytosol] + L-serine [cytosol]
   Genes: EFQG_RS09480 or EFQG_RS10095
   MetaNetX MNXR104352

126. Siroheme transport via ABC system (SHEMEabc)
   ATP [cytosol] + H2O [cytosol] + Siroheme [extracellular space] => ADP [cytosol] + H+ [cytosol] + phosphate [cytosol] + Siroheme [cytosol]

127. sulfate transport in via proton symport (SO4t2)
   H+ [extracellular space] + sulfate [extracellular space] <=> H+ [cytosol] + sulfate [cytosol]
   Genes: EFQG_RS11425
   MetaNetX MNXR4870

128. spermidine transport via ABC system (SPMDabc), EC 3.6.3.31
   ATP [cytosol] + H2O [cytosol] + Spermidine [extracellular space] => ADP [cytosol] + H+ [cytosol] + phosphate [cytosol] + Spermidine [cytosol]
   Genes: EFQG_RS11720 and unknown gene and EFQG_RS11730 and unknown gene and EFQG_RS11735 and unknown gene and EFQG_RS11725
   MetaNetX MNXR29075

129. stachyose transport via ABC system (import) (STYSabc)
   ATP [cytosol] + H2O [cytosol] + Stachyose [extracellular space] => ADP [cytosol] + H+ [cytosol] + phosphate [cytosol] + Stachyose [cytosol]

130. succinate transport via proton symport (SUCCt2r)
   H+ [extracellular space] + Succinate [extracellular space] <=> H+ [cytosol] + Succinate [cytosol]
   MetaNetX MNXR4949

131. sucrose transport via PEP:Pyr PTS (SUCpts), EC 2.7.1.69
   Phosphoenolpyruvate [cytosol] + Sucrose [extracellular space] => Pyruvate [cytosol] + Sucrose 6-phosphate [cytosol]
   Genes: EFQG_RS17210 and (EFQG_RS0106135 or EFQG_RS19940 or EFQG_RS11920) and (EFQG_RS19940 or EFQG_RS11920 or EFQG_RS0106135) and unknown gene
   MetaNetX MNXR4963

132. thiamine transport via ABC system (THMabc)
   ATP [cytosol] + H2O [cytosol] + Thiamin [extracellular space] => ADP [cytosol] + H+ [cytosol] + phosphate [cytosol] + Thiamin [cytosol]
   Genes: 565657.5.84_25.peg or 565657.5.85_23.peg or 565657.5.86_24.peg
   MetaNetX MNXR5051

133. L-threonine reversible transport via proton symport (THRt2r)
   H+ [extracellular space] + L-threonine [extracellular space] <=> H+ [cytosol] + L-threonine [cytosol]
   MetaNetX MNXR5067

134. trehalose transport via PEP:Pyr PTS (TREpts), EC 2.7.1.69
   Phosphoenolpyruvate [cytosol] + Trehalose [extracellular space] => Pyruvate [cytosol] + alpha,alpha-Trehalose 6-phosphate [cytosol]
   Genes: EFQG_RS09430 and EFQG_RS09430 and EFQG_RS17210 and unknown gene
   MetaNetX MNXR5126

135. L-tryptophan reversible transport via proton symport (TRPt2r)
   H+ [extracellular space] + L-tryptophan [extracellular space] <=> H+ [cytosol] + L-tryptophan [cytosol]
   MetaNetX MNXR5145

136. Tyramine transport in via proton symport reversible (TYMt2r)
   H+ [extracellular space] + Tyramine [extracellular space] <=> H+ [cytosol] + Tyramine [cytosol]

137. L-tyrosine reversible transport via proton symport (TYRt2r)
   H+ [extracellular space] + L-tyrosine [extracellular space] <=> H+ [cytosol] + L-tyrosine [cytosol]
   Genes: 565657.5.587.peg or 565657.5.651.peg
   MetaNetX MNXR5180

138. uracil transport in via proton symport (URAt2)
   H+ [extracellular space] + uracil [extracellular space] => H+ [cytosol] + uracil [cytosol]
   Genes: EFQG_RS07135

139. L-valine reversible transport via proton symport (VALt2r)
   H+ [extracellular space] + L-valine [extracellular space] <=> H+ [cytosol] + L-valine [cytosol]
   Genes: EFQG_RS16020 or EFQG_RS09470
   MetaNetX MNXR5323

140. L-Valine Transport in via Sodium Symport (VALt4)
   Sodium [extracellular space] + L-valine [extracellular space] => Sodium [cytosol] + L-valine [cytosol]
   Genes: 565657.5.457_27.peg
   MetaNetX MNXR105189

141. xanthine transport in via proton symport (XANt2)
   H+ [extracellular space] + Xanthine [extracellular space] => H+ [cytosol] + Xanthine [cytosol]
   Genes: 565657.5.403.peg

142. D-Xylose Reversible Transport (XYLt)
   aldehydo-D-xylose [extracellular space] <=> aldehydo-D-xylose [cytosol]
   Genes: EFQG_RS13430
   MetaNetX MNXR105270

143. Major Facilitator(MFS) TCDB:2.A.1.14.6 (r2137)
   Chloride [extracellular space] <=> Chloride [cytosol]
   Genes: EFQG_RS17515
   MetaNetX MNXR1218

144. 7-Aminoclonazepam transport, reversible, hypothetical reaction (t7ACZP)
   7-Aminoclonazepam [extracellular space] <=> 7-Aminoclonazepam [cytosol]

145. 7-Amino Nitrozepam transport, reversible, hypothetical reaction (tANZP)
   7-Amino Nitrozepam [extracellular space] <=> 7-Amino Nitrozepam [cytosol]

146. Chloramphenicol transport, reversible, hypothetical reaction (tCAP)
   Chloramphenicol [extracellular space] <=> Chloramphenicol [cytosol]

147. Clonazepam transport, reversible, hypothetical reaction (tCZP)
   Clonazepam [extracellular space] <=> Clonazepam [cytosol]

148. Transport of 1,4-Dihydroxy-2-naphthoate, hypothetical reaction (tDHNA)
   1,4-Dihydroxy-2-naphthoate [extracellular space] <=> 1,4-Dihydroxy-2-naphthoate [cytosol]

149. Nitrosochloramphenicol transport, reversible, hypothetical reaction (tNCAP)
   Nitrosochloramphenicol [extracellular space] <=> Nitrosochloramphenicol [cytosol]

150. Nitrazepam transport, reversible, hypothetical reaction (tNZP)
   Nitrazepam, Benzalin, Neozepam [extracellular space] <=> Nitrazepam, Benzalin, Neozepam [cytosol]

151. Copper transport via ABC system (Cuabc), EC 3.6.3.4
   ATP [cytosol] + Cu2+ [extracellular space] + H2O [cytosol] => ADP [cytosol] + Cu2+ [cytosol] + H+ [cytosol] + phosphate [cytosol]
   Genes: EFQG_RS17605 or WP_002323053.1 or EFQG_RS07590 or EFQG_RS17345 or EFQG_RS17610 or EFQG_RS17585
   MetaNetX MNXR19990

152. Copper export via ATPase (Cut1), EC 3.6.3, 3.6.3.4
   ATP [cytosol] + Cu2+ [cytosol] + H2O [cytosol] => ADP [cytosol] + Cu2+ [extracellular space] + H+ [cytosol] + phosphate [cytosol]
   Genes: WP_002323053.1 or EFQG_RS17605 or EFQG_RS17585 or EFQG_RS17345 or EFQG_RS07590 or EFQG_RS17610
   MetaNetX MNXR19990

153. Folate Transport by ABCa11 (FOLABCCte)
   ATP [cytosol] + Folate [cytosol] + H2O [cytosol] => ADP [cytosol] + Folate [extracellular space] + H+ [cytosol] + phosphate [cytosol]
   Genes: 565657.5.117_25.peg or 565657.5.1315_25.peg or 565657.5.808_27.peg or 565657.5.809_27.peg or 565657.5.810_26.peg

154. Folate Transport via Proton Symport (FOLt)
   Folate [extracellular space] + H+ [extracellular space] <=> Folate [cytosol] + H+ [cytosol]
   MetaNetX MNXR99612

155. magnesium transport via ABC system (MG2abc), EC 3.6.3.2
   ATP [cytosol] + H2O [cytosol] + magnesium [extracellular space] => ADP [cytosol] + H+ [cytosol] + magnesium [cytosol] + phosphate [cytosol]
   MetaNetX MNXR3513

156. magnesium transport in/out via permease (no H+) (MGt5)
   magnesium [cytosol] <=> magnesium [extracellular space]
   Genes: (mgtE [WP_002294561.1] or E6A31_RS03450 [WP_002286649.1] or WP_002294163.1) or (EFQG_RS20485 or EFQG_RS11070)
   MetaNetX MNXR3516

157. D-ribose transport out via ABC system (RIBABCte)
   ATP [cytosol] + H2O [cytosol] + D-ribose [cytosol] => ADP [cytosol] + H+ [cytosol] + phosphate [cytosol] + D-ribose [extracellular space]
   Genes: unknown genes and EFQG_RS10590 and unknown gene
   MetaNetX MNXR69860

158. D-ribose transport via ABC system (RIBabc), EC 3.6.3.17
   ATP [cytosol] + H2O [cytosol] + D-ribose [extracellular space] => ADP [cytosol] + H+ [cytosol] + phosphate [cytosol] + D-ribose [cytosol]
   Genes: unknown genes and EFQG_RS10590 and unknown gene
   MetaNetX MNXR69860